4-ethylphenol degradation (anaerobic) in Faecalibacterium taiwanense
Subsystem of faecalibacterium_taiwanense (brovolia/bacmodel), a genome-scale metabolic model of Faecalibacterium taiwanense. It holds 19 reactions and 1 gene.

1. Succinyl-CoA:acetyl-CoA C-acyltransferase, EC 2.3.1.16, 2.3.1.9
   CoA + 3-Oxoadipyl-CoA -> Acetyl-CoA + Succinyl-CoA  (cytosol)
   Genes: scaffold2_size492260_286
   KEGG R00829; MetaNetX MNXR94967

2. acetyl-CoA:propanoyl-CoA 2-C-acetyltransferase, EC 2.3.1.16, 2.3.1.9
   Acetyl-CoA + Propionyl-CoA <-> CoA + 2-Methylacetoacetyl-CoA  (cytosol)
   Genes: scaffold2_size492260_286
   KEGG R00927; MetaNetX MNXR95195

3. butanoyl-CoA:acetyl-CoA C-butanoyltransferase, EC 2.3.1.16, 2.3.1.9
   Acetyl-CoA + Butyryl-CoA <-> CoA + 3-Oxohexanoyl-CoA  (cytosol)
   Genes: scaffold2_size492260_286
   KEGG R01177; MetaNetX MNXR95196

4. Octanoyl-CoA:acetyl-CoA C-acyltransferase, EC 2.3.1.16, 2.3.1.9
   Acetyl-CoA + Octanoyl-CoA <-> CoA + 3-Oxodecanoyl-CoA  (cytosol)
   Genes: scaffold2_size492260_286
   KEGG R03778; MetaNetX MNXR95198

5. myristoyl-CoA:acetylCoA C-myristoyltransferase, EC 2.3.1.16, 2.3.1.9
   Acetyl-CoA + Myristoyl-CoA <-> CoA + 3-Oxopalmitoyl-CoA  (cytosol)
   Genes: scaffold2_size492260_286
   KEGG R03991; MetaNetX MNXR95203

6. Decanoyl-CoA:acetyl-CoA C-acyltransferase, EC 2.3.1.16, 2.3.1.9
   Acetyl-CoA + Decanoyl-CoA <-> CoA + 3-Oxododecanoyl-CoA  (cytosol)
   Genes: scaffold2_size492260_286
   KEGG R04742; MetaNetX MNXR95200

7. Hexanoyl-CoA:acetyl-CoA C-acyltransferase, EC 2.3.1.16, 2.3.1.9
   Acetyl-CoA + Hexanoyl-CoA <-> CoA + 3-Oxooctanoyl-CoA  (cytosol)
   Genes: scaffold2_size492260_286
   KEGG R04747; MetaNetX MNXR109092

8. rxn03796, EC 2.3.1.16, 2.3.1.9
   CoA + Benzoyl acetyl-CoA <-> H+ + Acetyl-CoA + Benzoyl-CoA  (cytosol)
   Genes: scaffold2_size492260_286
   KEGG R05506; MetaNetX MNXR109642

9. Acyl-CoA:acetyl-CoA C-acyltransferase, EC 2.3.1.16, 2.3.1.9
   Acetyl-CoA + Acyl-CoA <-> CoA + 3-Oxoacyl-CoA  (cytosol)
   Genes: scaffold2_size492260_286
   KEGG R00391; MetaNetX MNXR100928

10. Lauroyl-CoA:acetyl-CoA C-acyltransferase, EC 2.3.1.16, 2.3.1.9
   Acetyl-CoA + Lauroyl-CoA <-> CoA + 3-Oxotetradecanoyl-CoA  (cytosol)
   Genes: scaffold2_size492260_286
   KEGG R03858; MetaNetX MNXR95201

11. rxn07681, EC 2.3.1.16, 2.3.1.9
   Acetyl-CoA + OPC6-CoA <-> CoA + 3-Oxo-OPC8-CoA  (cytosol)
   Genes: scaffold2_size492260_286
   KEGG R07891; MetaNetX MNXR111474

12. rxn07685, EC 2.3.1.16, 2.3.1.9
   Acetyl-CoA + OPC4-CoA <-> CoA + 3-Oxo-OPC6-CoA  (cytosol)
   Genes: scaffold2_size492260_286
   KEGG R07895; MetaNetX MNXR111478

13. rxn07689, EC 2.3.1.16, 2.3.1.9
   Acetyl-CoA + (+)-7-Isojasmonic acid CoA <-> CoA + 3-Oxo-OPC4-CoA  (cytosol)
   Genes: scaffold2_size492260_286
   KEGG R07899; MetaNetX MNXR111482

14. rxn07727, EC 2.3.1.16, 2.3.1.9
   Acetyl-CoA + (4Z,7Z,10Z,13Z,16Z,19Z)-Docosahexaenoyl-CoA <-> CoA + (6Z,9Z,12Z,15Z,18Z,21Z)-3-Oxotetracosahexa-6,9,12,15,18,21-enoyl-CoA  (cytosol)
   Genes: scaffold2_size492260_286
   KEGG R07937; MetaNetX MNXR111520

15. rxn07743, EC 2.3.1.16, 2.3.1.9
   Acetyl-CoA + (4Z,7Z,10Z,13Z,16Z)-Docosapentaenoyl-CoA <-> CoA + (6Z,9Z,12Z,15Z,18Z)-3-Oxotetracosapenta-6,9,12,15,18-enoyl-CoA  (cytosol)
   Genes: scaffold2_size492260_286
   KEGG R07953; MetaNetX MNXR111536

16. 7-methyl-3-oxo-6-octenoyl-CoA:acetyl-CoA C-acyltransferase, EC 2.3.1.16, 2.3.1.9
   CoA + 7-Methyl-3-oxo-6-octenoyl-CoA <-> Acetyl-CoA + 5-Methylhex-4-enoyl-CoA  (cytosol)
   Genes: scaffold2_size492260_286
   KEGG R08091; MetaNetX MNXR111670

17. 3-methylcrotonyl-CoA:acetyl-CoA C-acyltransferase, EC 2.3.1.16, 2.3.1.9
   CoA + 5-Methyl-3-oxo-4-hexenoyl-CoA <-> H+ + Acetyl-CoA + Dimethylacryloyl-CoA  (cytosol)
   Genes: scaffold2_size492260_286
   KEGG R08095; MetaNetX MNXR111674

18. acetyl-CoA C-acyltransferase, putative / 3-ketoacyl-CoA thiolase, putative, EC 2.3.1.16, 2.3.1.9
   CoA + 3alpha,7alpha-Dihydroxy-5beta-24-oxocholestanoyl-CoA -> Propionyl-CoA + Chenodeoxyglycocholoyl-CoA  (cytosol)
   Genes: scaffold2_size492260_286

19. 3-ketoacyl-CoA thiolase, EC 2.3.1.16, 2.3.1.9
   CoA + 3-Oxostearoyl-CoA -> H+ + Acetyl-CoA + Palmitoyl-CoA  (cytosol)
   Genes: scaffold2_size492260_286